Aminobenzoate degradation in Megamonas hypermegale ART12/1
Subsystem of 657316.3 (emmamglass/PATHGENN), a genome-scale metabolic model of Megamonas hypermegale ART12/1. It holds 5 reactions and 7 genes.
The model file names no subsystems; reactions are grouped by the subsystem or pathway that their identifiers have in BiGG, VMH, KEGG or MetaCyc, so a group may be only a fragment of its pathway.
Gene identifiers with a prefix, such as mhg:MHY_09880, appear to be sequence matches in KEGG and can belong to other species.

- Benzoyl phosphate + H2O => Benzoate + Phosphate + H+ in the cytosol. Benzoyl phosphate phosphohydrolase (EC 3.6.1.7), encoded by mhg:MHY_09880 or pecq:AD017_30410.
- Vanillin + H2O + NAD <=> Vanillate + NADH + 2 H+ in the cytosol. vanillin:NAD oxidoreductase (EC 1.2.1.67), encoded by phr:C6569_00880 or pstg:E8M01_18255.
- 4-Hydroxybenzoate + H+ => Phenol + CO2 in the cytosol. 4-Hydroxybenzoate Carboxy-Lyase (Phenol-Forming) (EC 4.1.1.61), encoded by mfun:GXM21_03380.
- (S)-Mandelate + FMN <=> Benzoylformate + FMNH2 in the cytosol. (S)-2-Hydroxy-2-Phenylacetate:Acceptor 2-Oxidoreductase (EC 1.1.99.31), encoded by bhm:D558_0941.
- Benzamide + H2O => NH3 + Benzoate in the cytosol. Acylamide aminohydrolase (EC 3.5.1.4), encoded by lagg:B0E33_10030.